1207470.4 (emmamglass/PATHGENN): Propanoate metabolism
Organism: Streptococcus pyogenes M1 476
5 reactions and 11 genes.
The model file names no subsystems; reactions are grouped by the subsystem or pathway that their identifiers have in BiGG, VMH, KEGG or MetaCyc, so a group may be only a fragment of its pathway.
Identifiers like spy:SPy_1638 are KEGG genes, often of other species, which seem to stand in for this genome's matching genes.

reaction | equation | compartment | EC | gene rule | PMID
rxn00990_c: Acetoacetyl-CoA:acetate CoA-transferase | Acetate + Acetoacetyl-CoA <=> Acetyl-CoA + Acetoacetate | cytosol | 2.8.3.-, 2.8.3.8 | spy:SPy_1638 or spy:SPy_0141 or spy:SPy_0142 or spy:SPy_1639 | -
rxn28091_c: ATP:propanoate phosphotransferase | Propionate + ATP <=> Propionyl phosphate + ADP | cytosol | 2.7.2.1, 2.7.2.15 | spy:SPy_0109 or achr:C2U31_11105 | -
rxn28107_c: PTAALT-RXN | Phosphate + Propionyl-CoA <=> CoA + Propionyl phosphate | cytosol | 2.3.1.-, 2.3.1.222, 2.3.1.8 | spy:SPy_1128 | -
rxn00741_c: 2-Hydroxybutyrate:NAD+ oxidoreductase | 2-Hydroxybutyrate + NAD <=> NADH + H+ + 2-Oxobutyrate | cytosol | 1.1.1.27 | spy:SPy_1151 | -
rxn35425_c: 2-Oxobutanoate formate lyase | 2-Oxobutyrate + CoA <=> Propionyl-CoA + Formate | cytosol | 2.3.1.-, 2.3.1.54 | spz:M5005_Spy1743 or spy:SPy_1849 or spy:SPy_2049 | -